Tetrahydrobiopterin metabolism in Streptococcus parasanguinis ATCC 903
Subsystem of AGORA 1.03 Streptococcus parasanguinis ATCC 903, a genome-scale metabolic model of Streptococcus parasanguinis ATCC 903. It holds 3 reactions and 2 genes.

reaction | equation | compartment | EC | gene rule | PMID
DHPR: 6, 7-Dihydropteridine Reductase | 6,7-dihydrobiopterin + H+ + NADH → NAD+ + 5,6,7,8-tetrahydrobiopterin | cytosol | 1.5.1.34 | g.3590.peg.1772 | -
GTPCI: GTP Cyclohydrolase I | GTP + H2O → 7,8-dihydroneopterin 3-triphosphate(4-) + Formate + H+ | cytosol | 3.5.4.16 | 888048.3.peg.1593 | -
r0398: NADPH:6, 7-Dihydropteridine Oxidoreductase Ec:1.5.1.34 | 6,7-dihydrobiopterin + H+ + NADPH → NADP+ + 5,6,7,8-tetrahydrobiopterin | cytosol | - | g.3590.peg.1772 | -

Genes: g.3590.peg.1772, 888048.3.peg.1593